Glucosinolate biosynthesis in an organism or community that the file does not name
Subsystem of 435590.9.PATRIC.KEGGprot.bhi (csbl/cdifficile_diet_interactions), a genome-scale metabolic model of an organism or community that the file does not name. It holds 6 reactions and 1 gene.
The model file names no subsystems; reactions are grouped by the subsystem or pathway that their identifiers have in BiGG, VMH, KEGG or MetaCyc, so a group may be only a fragment of its pathway.
Identifiers like bvu:BVU_2005 are KEGG genes, often of other species, which seem to stand in for this genome's matching genes.

1. 2-(2'-methylthio)ethylmalate hydroxymutase (rxn13975_c), EC 5.4.4.-
   2-(2'-Methylthio)ethylmalate <-> 3-(2'-Methylthio)ethylmalate  (cytosol)
   Genes: bvu:BVU_2005

2. 2-(3'-methylthio)heptylmalate hydroxymutase (rxn14156_c), EC 5.4.4.-
   2-(7'-Methylthio)heptylmalate <-> 3-(7'-Methylthio)heptylmalate  (cytosol)
   Genes: bvu:BVU_2005

3. 2-(3'-methylthio)butylmalate hydroxymutase (rxn14059_c), EC 5.4.4.-
   2-(4'-Methylthio)butylmalate <-> 3-(4'-Methylthio)butylmalate  (cytosol)
   Genes: bvu:BVU_2005

4. 2-(3'-methylthio)pentylmalate hydroxymutase (rxn14278_c), EC 5.4.4.-
   2-(5'-Methylthio)pentylmalate <-> 3-(5'-Methylthio)pentylmalate  (cytosol)
   Genes: bvu:BVU_2005

5. 2-(3'-methylthio)hexylmalate hydroxymutase (rxn13995_c), EC 5.4.4.-
   2-(6'-Methylthio)hexylmalate <-> 3-(6'-Methylthio)hexylmalate  (cytosol)
   Genes: bvu:BVU_2005

6. 2-(3'-methylthio)propylmalate hydroxymutase (rxn14248_c), EC 5.4.4.-
   2-(3'-Methylthio)propylmalate <-> 3-(3'-Methylthio)propylmalate  (cytosol)
   Genes: bvu:BVU_2005